One subsystem of Path2Models BMID000000142537, a genome-scale metabolic model of Escherichia coli (strain 'clone D i2'): 19 reactions and 18 genes.
The model assigns no subsystems; reactions are grouped by the KEGG pathway of their KEGG reaction, so a group may be only a fragment of its pathway. Arrows are two-way because the pipeline did not curate directions.

1. Acetyl-CoA:acetyl-CoA C-acetyltransferase, EC 2.3.1.16, 2.3.1.9
   CoA + acetoacetyl-CoA(4-) <-> 2 acetyl-CoA(4-)  (intracellular)
   Genes: i02_2565 or i02_3160

2. acetyl-CoA:propanoyl-CoA 2-C-acetyltransferase, EC 2.3.1.16, 2.3.1.9
   CoA + 2-methylacetoacetyl-CoA(4-) <-> acetyl-CoA(4-) + propionyl-CoA(4-)  (intracellular)
   Genes: i02_2684

3. 3-Hydroxyisopentyl-CoA hydro-lyase, EC 4.2.1.17
   H2O + 3-methylbut-2-enoyl-CoA <-> 3-hydroxyisovaleryl-CoA  (intracellular)
   Genes: i02_2683 or i02_4387

4. (2S,3S)-3-Hydroxy-2-methylbutanoyl-CoA hydro-liase, EC 4.2.1.17
   H2O + 2-methylbut-2-enoyl-CoA <-> (2S,3S)-3-hydroxy-2-methylbutanoyl-CoA(4-)  (intracellular)
   Genes: i02_2683 or i02_4387

5. (2S,3S)-3-hydroxy-2-methylbutanoyl-CoA:NAD+ oxidoreductase, EC 1.1.1.178, 1.1.1.35
   H(+) + NADH(2-) + 2-methylacetoacetyl-CoA(4-) <-> (2S,3S)-3-hydroxy-2-methylbutanoyl-CoA(4-) + NAD(+)  (intracellular)
   Genes: i02_2683 or i02_4387

6. enzyme N6-(dihydrolipoyl)lysine:NAD+ oxidoreductase, EC 1.8.1.4
   H(+) + NADH(2-) + Enzyme N6-(lipoyl)lysine <-> dihydrolipoylprotein + NAD(+)  (intracellular)
   Genes: i02_0132 or i02_4620 or i02_0773 or i02_0774 or i02_4617 or i02_4619 or i02_0130 or i02_0131

7. (S)-2-methylbutanoyl-CoA:enzyme N6-(dihydrolipoyl)lysine S-(2-methylbutanoyl)transferase, EC 2.3.1.168
   dihydrolipoylprotein + 2-methylbutanoyl-CoA <-> CoA + [Dihydrolipoyllysine-residue (2-methylpropanoyl)transferase] S-(2-methylbutanoyl)dihydrolipoyllysine  (intracellular)
   Genes: i02_0132 or i02_4620

8. R07604, EC 1.2.4.4
   H(+) + [Dihydrolipoyllysine-residue (2-methylpropanoyl)transferase] S-(2-methylbutanoyl)dihydrolipoyllysine + Thiamine diphosphate <-> 2-Methyl-1-hydroxybutyl-TPP + Enzyme N6-(lipoyl)lysine  (intracellular)
   Genes: i02_0132 or i02_4620

9. R07603, EC 1.2.4.4
   2 H(+) + (S)-3-methyl-2-oxovalerate + Thiamine diphosphate <-> CO(2) + 2-Methyl-1-hydroxybutyl-TPP  (intracellular)
   Genes: i02_0132 or i02_4620

10. 3-Hydroxy-2-methylpropanoate:NAD+ oxidoreductase, EC 1.1.1.31, 1.1.1.35
   3-hydroxy-2-isobutyrate + NAD(+) <-> H(+) + NADH(2-) + (S)-methylmalonate semialdehyde  (intracellular)
   Genes: i02_2683 or i02_4387

11. L-3-amino-isobutanoate:2-oxoglutarate aminotransferase, EC 2.6.1.22
   2-oxoglutarate + (S)-3-aminoisobutyric acid zwitterion <-> L-glutamate + (S)-methylmalonate semialdehyde  (intracellular)
   Genes: i02_2941

12. L-Valine:2-oxoglutarate aminotransferase, EC 2.6.1.42, 2.6.1.6
   3-methyl-2-oxobutanoate + L-glutamate <-> L-valine zwitterion + 2-oxoglutarate  (intracellular)
   Genes: i02_4283 or i02_2630 or i02_4060

13. L-Isoleucine:2-oxoglutarate aminotransferase, EC 2.6.1.42, 2.6.1.67
   2-oxoglutarate + L-isoleucine zwitterion <-> (S)-3-methyl-2-oxovalerate + L-glutamate  (intracellular)
   Genes: i02_4283

14. L-Isoleucine:oxygen oxidoreductase (deaminating), EC 1.4.3.2
   H2O + L-isoleucine zwitterion + dioxygen <-> NH4(+) + hydrogen peroxide + (S)-3-methyl-2-oxovalerate  (intracellular)
   Genes: i02_4283

15. L-leucine:NAD+ oxidoreductase (deaminating), EC 1.4.1.9
   H(+) + NADH(2-) + NH4(+) + 4-methyl-2-oxopentanoate <-> L-leucine zwitterion + H2O + NAD(+)  (intracellular)
   Genes: i02_4283

16. L-Leucine:2-oxoglutarate aminotransferase, EC 2.6.1.42, 2.6.1.6, 2.6.1.67
   4-methyl-2-oxopentanoate + L-glutamate <-> L-leucine zwitterion + 2-oxoglutarate  (intracellular)
   Genes: i02_4283

17. L-Valine:NAD+ oxidoreductase(deaminating), EC 1.4.1.23, 1.4.1.9
   H(+) + NADH(2-) + NH4(+) + 3-methyl-2-oxobutanoate <-> L-valine zwitterion + H2O + NAD(+)  (intracellular)
   Genes: i02_2630 or i02_4060 or i02_4283

18. (R)-Methylmalonyl-CoA CoA-carbonylmutase, EC 5.4.99.2
   succinyl-CoA(5-) <-> (R)-methylmalonyl-CoA(5-)  (intracellular)
   Genes: i02_3219

19. (S)-3-Hydroxyisobutyryl-CoA hydro-lyase, EC 4.2.1.17
   H2O + methacrylyl-CoA <-> (S)-3-hydroxyisobutyryl-CoA  (intracellular)
   Genes: i02_2683 or i02_4387

Genes: i02_0132, i02_4620, i02_0773, i02_0774, i02_4617, i02_4619, i02_0130, i02_0131, i02_2565, i02_3160, i02_2683, i02_4387, i02_4283, i02_2630, i02_4060, i02_2684, i02_3219, i02_2941

Subsystem: Valine, leucine and isoleucine degradation